Alanine and Aspartate Metabolism in an organism or community that the file does not name
Subsystem of model_uvarum (saranicolesousa/S4WC), a genome-scale metabolic model of an organism or community that the file does not name. It holds 3 reactions and 4 genes.
The model file names no subsystems; reactions are grouped by the subsystem or pathway that their identifiers have in BiGG, VMH, KEGG or MetaCyc, so a group may be only a fragment of its pathway.

1. L_Asparaginase, EC 3.5.1.38, 3.5.5.4
   L-Asparagine + H2O → L-Aspartate + Ammonium  (cytosol)
   Genes: ASP1
   Rhea 21017, 21019; KEGG R00485; MetaNetX MNXR96056

2. Asparagine synthase (glutamine-hydrolysing), EC 6.3.5.4
   L-Aspartate + ATP + L-Glutamine + H2O → AMP + L-Asparagine + L-Glutamate + H+ + Diphosphate  (cytosol)
   Genes: GMM41003.1 or ASN1
   Rhea 12231, 12229; KEGG R00578; MetaNetX MNXR96059

3. Aspartate transaminase, EC 2.6.1.1
   2-Oxoglutarate + L-Aspartate ⇌ L-Glutamate + Oxaloacetate  (cytosol)
   Genes: AAT2
   Rhea 21824, 21827; KEGG R00355; MetaNetX MNXR96079